Fatty Acid Metabolism in an organism or community that the file does not name
Subsystem of SRR9220647.asm1 (Gibbons-Lab/2021_microbiome_course_data), a genome-scale metabolic model of an organism or community that the file does not name. It holds 13 reactions and 4 genes.
The model file names no subsystems; reactions are grouped by the subsystem or pathway that their identifiers have in BiGG, VMH, KEGG or MetaCyc, so a group may be only a fragment of its pathway.

1. Fatty acid  CoA ligase  tetradecenoate (FACOAL141), EC 6.2.1.3
   ATP + CoA + Tetradecenoate (n-C14:1) -> AMP + Diphosphate + Tetradecenoyl-CoA (n-C14:1CoA)  (cytosol)
   Genes: k141_8_5

2. Malonyl-CoA Decarboxylase cytoplasmic (MCD), EC 4.1.1.9
   H+ + Malonyl CoA -> Acetyl-CoA + CO2  (cytosol)
   Genes: k141_177_10

3. Fatty acid synthase  n C80   lumped reaction (FAS80_L), EC 2.3.1.85
   Acetyl-CoA + 8 H+ + 3 Malonyl CoA + 6 NADPH -> 3 CO2 + 4 CoA + 2 H2O + 6 NADP+ + Octanoate (n-C8:0)  (cytosol)
   Genes: k141_83_15

4. Fatty acid synthase  n C100 (FAS100), EC 2.3.1.85
   3 H+ + Malonyl CoA + 2 NADPH + Octanoate (n-C8:0) -> CO2 + CoA + Decanoate (n-C10:0) + H2O + 2 NADP+  (cytosol)
   Genes: k141_83_15

5. Fatty acid synthase  n C120 (FAS120), EC 2.3.1.85
   Decanoate (n-C10:0) + 3 H+ + Malonyl CoA + 2 NADPH -> CO2 + CoA + Dodecanoate (n-C12:0) + H2O + 2 NADP+  (cytosol)
   Genes: k141_83_15

6. Fatty acid synthase  n C140 (FAS140), EC 2.3.1.85
   Dodecanoate (n-C12:0) + 3 H+ + Malonyl CoA + 2 NADPH -> CO2 + CoA + H2O + 2 NADP+ + Tetradecanoate (n-C14:0)  (cytosol)
   Genes: k141_170_46 or k141_83_15

7. Fatty acid synthase  n C160 (FAS160), EC 2.3.1.85
   3 H+ + Malonyl CoA + 2 NADPH + Tetradecanoate (n-C14:0) -> CO2 + CoA + H2O + Hexadecanoate (n-C16:0) + 2 NADP+  (cytosol)
   Genes: k141_83_15

8. Fatty acid synthase  n C180 (FAS180), EC 2.3.1.85
   3 H+ + Hexadecanoate (n-C16:0) + Malonyl CoA + 2 NADPH -> CO2 + CoA + H2O + 2 NADP+ + Octadecanoate (n-C18:0)  (cytosol)
   Genes: k141_83_15

9. Fatty acid oxidation (octadecanoate) (FAO3)
   ATP + 9 CoA + 8 FAD + 8 H2O + 8 NAD+ + Octadecanoate (n-C18:0) -> 9 Acetyl-CoA + AMP + 8 FADH2 + 8 H+ + 8 NADH + Diphosphate  (cytosol)

10. Fatty acid synthase  n C181 (FAS181)
   4 H+ + Hexadecanoate (n-C16:0) + Malonyl CoA + 3 NADPH + O2 -> CO2 + CoA + 3 H2O + 3 NADP+ + Octadecenoate (n-C18:1)  (cytosol)
   Genes: k141_83_15

11. Fatty acid synthase  n C161 (FAS161)
   4 H+ + Malonyl CoA + 3 NADPH + O2 + Tetradecanoate (n-C14:0) -> CO2 + CoA + 3 H2O + Hexadecenoate (n-C16:1) + 3 NADP+  (cytosol)
   Genes: k141_83_15

12. FAO11
   ATP + 8 CoA + 6 FAD + 7 H2O + Hexadecenoate (n-C16:1) + 7 NAD+ -> 8 Acetyl-CoA + AMP + 6 FADH2 + 7 H+ + 7 NADH + Diphosphate  (cytosol)

13. Long-Chain-Fatty-Acid Coenzyme A Ligase (HMR_0188)
   ATP + CoA + Dodecanoate (n-C12:0) -> AMP + Dodecanoyl-CoA (n-C12:0CoA) + Diphosphate  (cytosol)
   Genes: k141_8_5

Genes: k141_8_5, k141_83_15, k141_170_46, k141_177_10